filtered-Reactions.tbl (DriesClose/Validation-PaRMMoSaHN): L-citrulline biosynthesis
Organism: an organism or community that the file does not name
5 reactions and 3 genes.

1. L-Glutamine amidohydrolase (rxn00189_c0), EC 3.5.1.38, 3.5.1.2
   H2O + L-Glutamine => NH3 + L-Glutamate  (cytosol)
   Genes: BPNJPA_12950
   KEGG R00256; MetaNetX MNXR100030

2. ATP:L-glutamate 5-phosphotransferase (rxn00179_c0), EC 2.7.2.11
   ATP + L-Glutamate <=> ADP + L-Glutamyl 5-phosphate  (cytosol)
   Genes: BPNJPA_09935
   KEGG R00239; MetaNetX MNXR100277

3. L-glutamate-5-semialdehyde:NADP+ 5-oxidoreductase (phosphorylating) (rxn02373_c0), EC 1.2.1.41
   H+ + NADPH + L-Glutamyl 5-phosphate => Phosphate + NADP + L-Glutamate5-semialdehyde  (cytosol)
   Genes: BPNJPA_09930
   KEGG R03313; MetaNetX MNXR99896

4. D-Glutamine amidohydrolase (rxn01153_c0), EC 3.5.1.38, 3.5.1.2
   H2O + D-Glutamine => NH3 + D-Glutamate  (cytosol)
   Genes: BPNJPA_12950
   KEGG R01579; MetaNetX MNXR107063

5. (S)-4-Amino-5-oxopentanoate:NADP+ 5-oxidoreductase (rxn02990_c0), EC 1.2.1.41
   NADPH + L-Glutamyl 1-phosphate => Phosphate + NADP + L-Glutamate1-semialdehyde  (cytosol)
   Genes: BPNJPA_09930